A KEGG organism pathway
Organism: Rhizobium rhizogenes K599 (Prokaryotes > Bacteria > Alphaproteobacteria > Rhizobium)
Genes are placed on KEGG's reference pathway by orthology. The organism may not use every step.

[Reactions]
* 1-Acyl-sn-glycerol 3-phosphate => Phosphatidate. Phosphatidate + CoA <=> 1-Acyl-sn-glycerol 3-phosphate + Acyl-CoA (R02241, EC 2.3.1.51). Catalysed by 1-acyl-sn-glycerol-3-phosphate acyltransferase: B0909_20600.
* Glycerol => sn-Glycerol 3-phosphate. ATP + Glycerol <=> ADP + sn-Glycerol 3-phosphate (R00847, EC 2.7.1.30). Catalysed by glycerol kinase: glpK (B0909_18600), B0909_18810, glpK (B0909_24235), B0909_03505.
* Acyl phosphate + sn-Glycerol 3-phosphate => 1-Acyl-sn-glycerol 3-phosphate. Acyl phosphate + sn-Glycerol 3-phosphate <=> 1-Acyl-sn-glycerol 3-phosphate + Orthophosphate (R12241, EC 2.3.1.275). Catalysed by acyl phosphate:glycerol-3-phosphate acyltransferase: plsY (B0909_06875).
* 1,2-Diacyl-sn-glycerol => Phosphatidate. ATP + 1,2-Diacyl-sn-glycerol <=> ADP + Phosphatidate (R02240, EC 2.7.1.107). Catalysed by diacylglycerol kinase (ATP): B0909_03565.
* Digalactosyl-diacylglycerol => 1,2-Diacyl-3-beta-D-galactosyl-sn-glycerol. Digalactosyl-diacylglycerol + H2O <=> 1,2-Diacyl-3-beta-D-galactosyl-sn-glycerol + D-Galactose (R04470, EC 3.2.1.22). Catalysed by alpha-galactosidase: B0909_14180, B0909_14205.
* 1,2-Diacyl-sn-glycerol => 1,2-Diacyl-3-alpha-D-glucosyl-sn-glycerol. UDP-glucose + 1,2-Diacyl-sn-glycerol <=> UDP + 1,2-Diacyl-3-alpha-D-glucosyl-sn-glycerol (R10850, EC 2.4.1.337). Catalysed by 1,2-diacylglycerol 3-alpha-glucosyltransferase/glucuronosyltransferase: B0909_01585.
* D-Glyceraldehyde <=> D-Glycerate. D-Glyceraldehyde + NAD+ + H2O <=> D-Glycerate + NADH + H+ (R01752, EC 1.2.1.3). Catalysed by aldehyde dehydrogenase (NAD+): B0909_21660, B0909_13540.
* D-Glycerate => 2-Phospho-D-glycerate. D-Glycerate + ATP <=> 2-Phospho-D-glycerate + ADP (R08572, EC 2.7.1.165). Catalysed by glycerate 2-kinase: B0909_16620; glycerate 2-kinase: B0909_22645.
* Glycerol <=> D-Glyceraldehyde. Glycerol + NADP+ <=> D-Glyceraldehyde + NADPH + H+ (R01041, EC 1.1.1.2). Catalysed by alcohol dehydrogenase (NADP+): B0909_05350, B0909_02960.
* Acyl-[acyl-carrier protein] => Acyl phosphate. Acyl-[acyl-carrier protein] + Orthophosphate <=> Acyl phosphate + Acyl-carrier protein (R12240, EC 2.3.1.274). Catalysed by phosphate acyltransferase: plsX (B0909_07460).

This pathway is Glycerolipid metabolism - Rhizobium rhizogenes K599.
KEGG pathway aro00561
Class: Metabolism > Lipid metabolism
